AGORA2 Escherichia coli HM26: Fluorobenzoate degradation
Organism: Escherichia coli HM26
3 reactions and 1 gene.

reaction | equation | compartment | EC | gene rule | PMID
3-fluorocyclohexadiene-cis,cis-1,2-diol-1-carboxylate:NAD+oxidoreductase (decarboxylating) | 3-Fluorocyclohexadiene-cis,cis-1,2-diol-1-carboxylate + NAD+ → 3-Fluorocatechol + CO2 + NADH | cytosol | - | WP_000347657.1 | -
4-fluorocyclohexadiene-cis,cis-1,2-diol-1-carboxylate:NAD+oxidoreductase (decarboxylating) | 4-Fluorocyclohexadiene-cis,cis-1,2-diol-1-carboxylate + NAD+ ⇌ 4-Fluorocatechol + CO2 + NADH | cytosol | - | WP_000347657.1 | -
5-Fluorocyclohexadiene-cis,cis-1,2-diol-1-carboxylate:NAD+oxidoreductase (decarboxylating) | 5-Fluorocyclohexadiene-cis,cis-1,2-diol-1-carboxylate + NAD+ ⇌ 4-Fluorocatechol + CO2 + NADH | cytosol | - | WP_000347657.1 | -